# Cardiolipin Biosynthesis CL(18:1(11Z)/18:2(9Z,12Z)/20:4(5Z,8Z,11Z,14Z)/22:1(13Z)) (SMP0099623, PW100646)

Organism: Drosophila melanogaster
Category: Metabolic

## Summary
Cardiolipin (CL) is an important component of the inner mitochondrial membrane where it constitutes about 20% of the total lipid composition. It is essential for the optimal function of numerous enzymes that are involved in mitochondrial energy metabolism (Wikipedia). Cardiolipin biosynthesis occurs mainly in the mitochondria, but there also exists an alternative synthesis route for CDP-diacylglycerol that takes place in the endoplasmic reticulum. This second route may supplement this pathway. All membrane-localized enzymes are coloured dark green in the image. First, dihydroxyacetone phosphate (or glycerone phosphate) from glycolysis is used by the cytosolic enzyme glycerol-3-phosphate dehydrogenase [NAD(+)] to synthesize sn-glycerol 3-phosphate. Second, the mitochondrial outer membrane enzyme glycerol-3-phosphate acyltransferase esterifies an acyl-group to the sn-1 position of sn-glycerol 3-phosphate to form 1-acyl-sn-glycerol 3-phosphate (lysophosphatidic acid or LPA). Third, the enzyme 1-acyl-sn-glycerol-3-phosphate acyltransferase converts LPA into phosphatidic acid (PA or 1,2-diacyl-sn-glycerol 3-phosphate) by esterifying an acyl-group to the sn-2 position of the glycerol backbone. PA is then transferred to the inner mitochondrial membrane to continue cardiolipin synthesis. Fourth, magnesium-dependent phosphatidate cytidylyltransferase catalyzes the conversion of PA into CDP-diacylglycerol. Fifth, CDP-diacylglycerol--glycerol-3-phosphate 3-phosphatidyltransferase synthesizes phosphatidylglycerophosphate (PGP). Sixth, phosphatidylglycerophosphatase and protein-tyrosine phosphatase dephosphorylates PGP to form phosphatidylglycerol (PG). Last, cardiolipin synthase catalyzes the synthesis of cardiolipin by transferring a phosphatidyl group from a second CDP-diacylglycerol to PG. It requires a divalent metal cation cofactor.

## Reactions and transport
1. NADH + Dihydroxyacetone phosphate + Hydrogen Ion => NAD + Glycerol 3-phosphate; catalyst: Glycerol-3-phosphate dehydrogenase [NAD(+)], cytoplasmic (Gpdh)
2. Glycerol 3-phosphate + cis-Vaccenoyl-CoA => Coenzyme A + LPA(18:1(11Z)/0:0); catalyst: BcDNA.GH07066 (mino)
3. Linoleoyl-CoA + LPA(18:1(11Z)/0:0) => Coenzyme A + PA(18:1(11Z)/18:2(9Z,12Z)); catalyst: 1-acyl-sn-glycerol-3-phosphate acyltransferase (Agpat1)
4. Transport: PA(18:1(11Z)/18:2(9Z,12Z)) [Mitochondrial Outer Membrane] => PA(18:1(11Z)/18:2(9Z,12Z)) [Mitochondrial Inner Membrane]
5. PA(18:1(11Z)/18:2(9Z,12Z)) + Cytidine triphosphate => CDP-DG(18:1(11Z)/18:2(9Z,12Z)) + Pyrophosphate; catalyst: Phosphatidate cytidylyltransferase (CdsA-RA); EC 2.7.7.41
6. CDP-DG(18:1(11Z)/18:2(9Z,12Z)) + Glycerol 3-phosphate => Cytidine monophosphate + PGP(18:1(11Z)/18:2(9Z,12Z)); catalyst: CDP-diacylglycerol--glycerol-3-phosphate 3-phosphatidyltransferase (PL D); EC 2.7.8.5
7. PGP(18:1(11Z)/18:2(9Z,12Z)) + Water => PG(18:1(11Z)/18:2(9Z,12Z)) + Phosphate; catalyst: Phosphatidylglycerophosphatase and protein-tyrosine phosphatase 1 (PTPMT1)
8. CDP-DG(20:4(5Z,8Z,11Z,14Z)/22:1(13Z)) + PG(18:1(11Z)/18:2(9Z,12Z)) => Cytidine monophosphate + CL(18:1(11Z)/18:2(9Z,12Z)/20:4(5Z,8Z,11Z,14Z)/22:1(13Z)); catalyst: Probable cardiolipin synthase (CMP-forming) (CLS)

## Linked pathways
Glycolysis via Dihydroxyacetone phosphate

## Proteins
Phosphatidate cytidylyltransferase (CdsA-RA, B6IDT4); BcDNA.GH07066 (mino, Q9Y137); 1-acyl-sn-glycerol-3-phosphate acyltransferase (Agpat1, Q9VYJ4); Glycerol-3-phosphate dehydrogenase [NAD(+)], cytoplasmic (Gpdh, Q9VML0); CDP-diacylglycerol--glycerol-3-phosphate 3-phosphatidyltransferase (PL D, Q9VE36); Phosphatidylglycerophosphatase and protein-tyrosine phosphatase 1 (PTPMT1, Q9VCI6); Probable cardiolipin synthase (CMP-forming) (CLS, Q9VBN4)

## Metabolites
CDP-DG(18:1(11Z)/18:2(9Z,12Z)); CDP-DG(20:4(5Z,8Z,11Z,14Z)/22:1(13Z)); CL(18:1(11Z)/18:2(9Z,12Z)/20:4(5Z,8Z,11Z,14Z)/22:1(13Z)); Coenzyme A; Cytidine monophosphate; Cytidine triphosphate; Dihydroxyacetone phosphate; Glycerol 3-phosphate; Hydrogen Ion; LPA(18:1(11Z)/0:0); Linoleoyl-CoA; NAD; NADH; PA(18:1(11Z)/18:2(9Z,12Z)); PG(18:1(11Z)/18:2(9Z,12Z)); PGP(18:1(11Z)/18:2(9Z,12Z)); Phosphate; Pyrophosphate; Water; cis-Vaccenoyl-CoA